Transport, Outer Membrane Porin in an organism or community that the file does not name
Subsystem of SRR9275122.asm1 (Gibbons-Lab/2021_microbiome_course_data), a genome-scale metabolic model of an organism or community that the file does not name. It holds 115 reactions and 6 genes.
The model file names no subsystems; reactions are grouped by the subsystem or pathway that their identifiers have in BiGG, VMH, KEGG or MetaCyc, so a group may be only a fragment of its pathway.

- (R)-Propane-1,2-diol [extracellular space] ⇌ (R)-Propane-1,2-diol [periplasm]. (R)-Propane-1,2-diol transport via diffusion (extracellular to periplasm), no gene assigned.
- 2',3'-Cyclic AMP [extracellular space] ⇌ 2',3'-Cyclic AMP [periplasm]. 23cAMP transport via diffusion (extracellular to periplasm), no gene assigned.
- 2',3'-Cyclic CMP [extracellular space] ⇌ 2',3'-Cyclic CMP [periplasm]. 23cCMP transport via diffusion (extracellular to periplasm), no gene assigned.
- 2',3'-Cyclic GMP [extracellular space] ⇌ 2',3'-Cyclic GMP [periplasm]. 23cGMP transport via diffusion (extracellular to periplasm), no gene assigned.
- 2',3'-Cyclic UMP [extracellular space] ⇌ 2',3'-Cyclic UMP [periplasm]. 23cUMP transport via diffusion (extracellular to periplasm), no gene assigned.
- L-alanine-D-glutamate-meso-2,6-diaminoheptanedioate [extracellular space] ⇌ L-alanine-D-glutamate-meso-2,6-diaminoheptanedioate [periplasm]. LalaDgluMdap (tripeptide) transport via diffusion (extracellular to periplasm), no gene assigned.
- Acetate [extracellular space] ⇌ Acetate [periplasm]. Acetate transport via diffusion (extracellular to periplasm), encoded by k141_335_19.
- Adenine [extracellular space] ⇌ Adenine [periplasm]. Adenine transport via diffusion (extracellular to periplasm), no gene assigned.
- D-Alanyl-D-alanine [extracellular space] ⇌ D-Alanyl-D-alanine [periplasm]. D-alanyl-D-alanine (DalaDala) transport via diffusion (extracellular to periplasm), no gene assigned.
- L-Alanine [extracellular space] ⇌ L-Alanine [periplasm]. L-alanine transport via diffusion (extracellular to periplasm), no gene assigned.
- N-Acetyl-D-glucosamine(anhydrous)N-Acetylmuramic acid [extracellular space] ⇌ N-Acetyl-D-glucosamine(anhydrous)N-Acetylmuramic acid [periplasm]. GlcNAc-anhMurNAc transport via diffusion (extracellular to periplasm), no gene assigned.
- L-Arginine [extracellular space] ⇌ L-Arginine [periplasm]. L-arginine transport via diffusion (extracellular to periplasm), no gene assigned.
- L-Asparagine [extracellular space] ⇌ L-Asparagine [periplasm]. L-asparagine transport via diffusion (extracellular to periplasm), no gene assigned.
- Arsenite [extracellular space] ⇌ Arsenite [periplasm]. Arsenite transport via diffusion (extracellular to periplasm), no gene assigned.
- Butyrate (n-C4:0) [extracellular space] ⇌ Butyrate (n-C4:0) [periplasm]. Butyrate transport via diffusion (extracellular to periplasm), encoded by k141_335_19.
- Calcium [extracellular space] ⇌ Calcium [periplasm]. Calcium (Ca+2) transport via diffusion (extracellular to periplasm) (EC 3.6.3.8), encoded by k141_335_19.
- Cadmium [extracellular space] ⇌ Cadmium [periplasm]. Cadmium (Cd+2) transport via diffusion (extracellular to periplasm), encoded by k141_335_19.
- Choline [extracellular space] ⇌ Choline [periplasm]. Choline transport via diffusion (extracellular to periplasm), no gene assigned.
- Cellobiose [extracellular space] ⇌ Cellobiose [periplasm]. Cellobiose transport transport via diffusion extracellular to periplasm, no gene assigned.
- Chloride [extracellular space] ⇌ Chloride [periplasm]. Chloride (Cl-1) transport via diffusion (extracellular to periplasm), encoded by k141_335_19.
- Chloramphenicol [extracellular space] ⇌ Chloramphenicol [periplasm]. Chloramphenicol transport via diffusion (extracellular to periplasm), no gene assigned.
- CO2 [extracellular space] ⇌ CO2 [periplasm]. CO2 transport via diffusion (extracellular to periplasm), encoded by k141_335_19 (can also be spontaneous).
- Co2+ [extracellular space] ⇌ Co2+ [periplasm]. Cobalt (Co+2) transport via diffusion (extracellular to periplasm), encoded by k141_335_19.
- L-Carnitine [extracellular space] ⇌ L-Carnitine [periplasm]. L-carnitine transport via diffusion (extracellular to periplasm), no gene assigned.
- Copper [extracellular space] ⇌ Copper [periplasm]. Copper (Cu+2) transport via diffusion (extracellular to periplasm), encoded by k141_335_19.
- D-Alanine [extracellular space] ⇌ D-Alanine [periplasm]. D-Alanine transport via diffusion (extracellular to periplasm), no gene assigned.
- DAMP [extracellular space] ⇌ DAMP [periplasm]. DAMP transport via diffusion (extracellular to periplasm), no gene assigned.
- D Arabinose [extracellular space] ⇌ D Arabinose [periplasm]. D-arabinose transport via diffusion (extracellular to periplasm), no gene assigned.
- Decanoate (n-C10:0) [extracellular space] ⇌ Decanoate (n-C10:0) [periplasm]. Decanoate transport via diffusion (extracellular to periplasm), no gene assigned.
- DCMP [extracellular space] ⇌ DCMP [periplasm]. DCMP transport via diffusion (extracellular to periplasm), no gene assigned.
- DGMP [extracellular space] ⇌ DGMP [periplasm]. DGMP transport via diffusion (extracellular to periplasm), no gene assigned.
- DIMP C10H12N4O7P [extracellular space] ⇌ DIMP C10H12N4O7P [periplasm]. DIMP transport via diffusion (extracellular to periplasm), no gene assigned.
- Doxorubicin [extracellular space] ⇌ Doxorubicin [periplasm]. Doxorubicin transport via diffusion (extracellular to periplasm), no gene assigned.
- Deoxyribose [extracellular space] ⇌ Deoxyribose [periplasm]. Deoxyribose transport via diffusion extracellular to periplasm, no gene assigned.
- DTMP [extracellular space] ⇌ DTMP [periplasm]. DTMP transport via diffusion (extracellular to periplasm), no gene assigned.
- DUMP [extracellular space] ⇌ DUMP [periplasm]. DUMP transport via diffusion (extracellular to periplasm), no gene assigned.
- D-Lactate [extracellular space] ⇌ D-Lactate [periplasm]. D-lactate transport via diffusion (extracellular to periplasm), no gene assigned.
- Ethanol [extracellular space] ⇌ Ethanol [periplasm]. Ethanol transport via diffusion (extracellular to periplasm), encoded by k141_335_19.
- Fe2+ [extracellular space] ⇌ Fe2+ [periplasm]. Iron (II) transport via diffusion (extracellular to periplasm), encoded by k141_123_21 or k141_335_19.
- Iron (Fe3+) [extracellular space] ⇌ Iron (Fe3+) [periplasm]. Iron (III) transport via diffusion (extracellular to periplasm), encoded by k141_335_19.
- Formate [extracellular space] ⇌ Formate [periplasm]. Formate transport via diffusion (extracellular to periplasm), encoded by k141_335_19.
- D-Fructose [extracellular space] ⇌ D-Fructose [periplasm]. D-fructose transport via diffusion (extracellular to periplasm), no gene assigned.
- L-Fucose [extracellular space] ⇌ L-Fucose [periplasm]. L-fucose transport via diffusion (extracellular to periplasm), no gene assigned.
- Fusidic acid [extracellular space] ⇌ Fusidic acid [periplasm]. Fusidic acid transport via diffusion (extracellular to periplasm), no gene assigned.
- Glycerophosphoglycerol [extracellular space] ⇌ Glycerophosphoglycerol [periplasm]. Glycerophoglycerol transport via diffusion (extracellular to periplasm), no gene assigned.
- Beta D-Galactose [extracellular space] ⇌ Beta D-Galactose [periplasm]. Beta D-galactose transport via diffusion (extracellular to periplasm), no gene assigned.
- D-Galactarate [extracellular space] ⇌ D-Galactarate [periplasm]. D-galactarte transport via diffusion (extracellular to periplasm), no gene assigned.
- D-Galacturonate [extracellular space] ⇌ D-Galacturonate [periplasm]. D-galacturonate transport via diffusion (extracellular to periplasm), encoded by k141_335_19.
- D-Glucuronate [extracellular space] ⇌ D-Glucuronate [periplasm]. D-glucuronat transport via diffusion (extracellular to periplasm), encoded by k141_335_19.
- L-Glutamine [extracellular space] ⇌ L-Glutamine [periplasm]. L-glutamine transport via diffusion (extracellular to periplasm), no gene assigned.
- L-Glutamate [extracellular space] ⇌ L-Glutamate [periplasm]. L-glutamate transport via diffusion (extracellular to periplasm), no gene assigned.
- Glycine betaine [extracellular space] ⇌ Glycine betaine [periplasm]. Glycine betaine transport via diffusion (extracellular to periplasm), no gene assigned.
- Glycolate [extracellular space] ⇌ Glycolate [periplasm]. Glycolate transport via diffusion (extracellular to periplasm), no gene assigned.
- Glycerol [extracellular space] ⇌ Glycerol [periplasm]. Glycerol transport via diffusion (extracellular to periplasm), encoded by k141_335_19.
- Hydrogen peroxide [extracellular space] ⇌ Hydrogen peroxide [periplasm]. Hydrogen peroxide transport via diffusion (external), spontaneous (no gene).
- H2O [extracellular space] ⇌ H2O [periplasm]. H2O transport via diffusion (extracellular to periplasm), encoded by k141_335_19 (can also be spontaneous).
- Hydrogen sulfide [extracellular space] ⇌ Hydrogen sulfide [periplasm]. H2s transport via diffusion (extracellular to periplasm), no gene assigned.
- Hydrogen [extracellular space] ⇌ Hydrogen [periplasm]. Hydrogen transport via diffusion (extracellular to periplasm), encoded by k141_335_19 or (k141_479_2 and k141_522_1).
- L-Histidine [extracellular space] ⇌ L-Histidine [periplasm]. L-histidine transport via diffusion (extracellular to periplasm), no gene assigned.
- Hexanoate (n-C6:0) [extracellular space] ⇌ Hexanoate (n-C6:0) [periplasm]. Hexanoate transport via diffusion (extracellular to periplasm), no gene assigned.
- Hypoxanthine [extracellular space] ⇌ Hypoxanthine [periplasm]. Hypoxanthine transport via diffusion (extracellular to periplasm), encoded by k141_335_19.
- H+ [extracellular space] ⇌ H+ [periplasm]. Proton transport via diffusion (extracellular to periplasm), encoded by k141_335_19.
- L-Isoleucine [extracellular space] ⇌ L-Isoleucine [periplasm]. L-isoleucine transport via diffusion (extracellular to periplasm), encoded by k141_335_19.
- IMP [extracellular space] ⇌ IMP [periplasm]. IMP transport via diffusion (extracellular to periplasm), no gene assigned.
- Indole [extracellular space] ⇌ Indole [periplasm]. Indole transport via diffusion (extracellular to periplasm), no gene assigned.
- Potassium [extracellular space] ⇌ Potassium [periplasm]. Potassium transport via diffusion (extracellular to periplasm), encoded by k141_335_19.
- L-alanine-D-glutamate [extracellular space] ⇌ L-alanine-D-glutamate [periplasm]. L-alanyl-D-glutamate transport via diffusion (extracellular to periplasm), no gene assigned.
- L-alanine-L-glutamate [extracellular space] ⇌ L-alanine-L-glutamate [periplasm]. L-alanyl-L-glutamate transport via diffusion (extracellular to periplasm), no gene assigned.
- L-Leucine [extracellular space] ⇌ L-Leucine [periplasm]. L-leucine transport via diffusion (extracellular to periplasm), encoded by k141_335_19.
- L-Lysine [extracellular space] ⇌ L-Lysine [periplasm]. L-lysine transport via diffusion (extracellular to periplasm), encoded by k141_335_19.
- L-Lyxose [extracellular space] ⇌ L-Lyxose [periplasm]. L-Lyxose transport via diffusion (extracellular to periplasm), no gene assigned.
- L-Lactate [extracellular space] ⇌ L-Lactate [periplasm]. L-lactate transport via diffusion (extracellular to periplasm), no gene assigned.
- D-Mannose [extracellular space] ⇌ D-Mannose [periplasm]. D-mannose transport via diffusion (extracellular to periplasm), no gene assigned.
- Methanol [extracellular space] ⇌ Methanol [periplasm]. Methanol transport via diffusion (extracellular to periplasm), encoded by k141_335_19 (can also be spontaneous).
- L-Methionine [extracellular space] ⇌ L-Methionine [periplasm]. L-methionine transport via diffusion (extracellular to periplasm), no gene assigned.
- Magnesium [extracellular space] ⇌ Magnesium [periplasm]. Magnesium (Mg+2) transport via diffusion (extracellular to periplasm), encoded by k141_264_2 or k141_335_19.
- Manganese [extracellular space] ⇌ Manganese [periplasm]. Manganese (Mn+2) transport via diffusion (extracellular to periplasm), encoded by k141_335_19.
- Molybdate [extracellular space] ⇌ Molybdate [periplasm]. Molybdate transport via diffusion (extracellular to periplasm), encoded by k141_335_19.
- Methanesulfonate [extracellular space] ⇌ Methanesulfonate [periplasm]. Methanesulfonate transport via diffusion (extracellular to periplasm), encoded by k141_335_19.
- Sodium [extracellular space] ⇌ Sodium [periplasm]. Sodium transport via diffusion (extracellular to periplasm), encoded by k141_335_19.
- Ammonium [extracellular space] ⇌ Ammonium [periplasm]. Ammonia transport via diffusion (extracellular to periplasm), encoded by k141_335_19 (can also be spontaneous).
- Nickel [extracellular space] ⇌ Nickel [periplasm]. Nickel transport via diffusion (extracellular to periplasm), encoded by k141_335_19.
- Nitrite [extracellular space] ⇌ Nitrite [periplasm]. Nitrite transport via diffusion (extracellular to periplasm), encoded by k141_335_19.
- Nitrate [extracellular space] ⇌ Nitrate [periplasm]. Nitrate transport via diffusion (extracellular to periplasm), encoded by k141_335_19.
- O2 [extracellular space] ⇌ O2 [periplasm]. Oxygen transport via diffusion (extracellular to periplasm), spontaneous (no gene).
- Octanoate (n-C8:0) [extracellular space] ⇌ Octanoate (n-C8:0) [periplasm]. Octanoate transport via diffusion (extracellular to periplasm), no gene assigned.
- Ornithine [extracellular space] ⇌ Ornithine [periplasm]. Ornithine transport via diffusion (extracellular to periplasm), no gene assigned.
- Phenylacetaldehyde [extracellular space] ⇌ Phenylacetaldehyde [periplasm]. Phenethylacetaldehyde transport via diffusion (extracellular to periplasm), no gene assigned.
- Phenethylamine [extracellular space] ⇌ Phenethylamine [periplasm]. Phenethylamine transport via diffusion (extracellular to periplasm), no gene assigned.
- Phosphate [extracellular space] ⇌ Phosphate [periplasm]. Phosphate transport via diffusion (extracellular to periplasm), encoded by k141_335_19.
- Propionate (n-C3:0) [extracellular space] ⇌ Propionate (n-C3:0) [periplasm]. Propionate transport via diffusion, encoded by k141_335_19.
- L-Prolinylglycine [extracellular space] ⇌ L-Prolinylglycine [periplasm]. L-Prolinylglycine transport via diffusion (extracellular to periplasm), no gene assigned.
- L-Proline [extracellular space] ⇌ L-Proline [periplasm]. L-proline transport via diffusion (extracellular to periplasm), no gene assigned.
- Pyruvate [extracellular space] ⇌ Pyruvate [periplasm]. Pyruvate transport via diffusion (extracellular to periplasm), encoded by k141_335_19.
- D-Ribose [extracellular space] ⇌ D-Ribose [periplasm]. Ribose transport via diffusion (extracellular to periplasm), no gene assigned.
- L-Rhamnose [extracellular space] ⇌ L-Rhamnose [periplasm]. L-rhamnose transport via diffusion (extracellular to periplasm), no gene assigned.
- Selenate [extracellular space] ⇌ Selenate [periplasm]. Selenate transport via diffusion (extracellular to periplasm), no gene assigned.
- L-Serine [extracellular space] ⇌ L-Serine [periplasm]. L-serine transport via diffusion (extracellular to periplasm), no gene assigned.
- Selenite [extracellular space] ⇌ Selenite [periplasm]. Selenite transport via diffusion (extracellular to periplasm), no gene assigned.
- Sulfite [extracellular space] ⇌ Sulfite [periplasm]. Sulfite transport via diffusion (extracellular to periplasm), encoded by k141_335_19.
- Sulfate [extracellular space] ⇌ Sulfate [periplasm]. Sulfate transport via diffusion (extracellular to periplasm), encoded by k141_335_19 or k141_368_22.
- Sucrose [extracellular space] ⇌ Sucrose [periplasm]. Sucrose transport transport via diffusion (extracellular to periplasm), no gene assigned.
- Taurine [extracellular space] ⇌ Taurine [periplasm]. Taurine transport via diffusion (extracellular to periplasm), encoded by k141_335_19.
- L-Threonine [extracellular space] ⇌ L-Threonine [periplasm]. L-threonine transport via diffusion (extracellular to periplasm), no gene assigned.
- Trehalose [extracellular space] ⇌ Trehalose [periplasm]. Trehalose transport via diffusion (extracellular to periplasm), no gene assigned.
- Thiosulfate [extracellular space] ⇌ Thiosulfate [periplasm]. Thiosulfate transport via diffusion (extracellular to periplasm), encoded by k141_335_19.
- Tetracycline [extracellular space] ⇌ Tetracycline [periplasm]. Tetracycline transport via diffusion (extracellular to periplasm), no gene assigned.
- UDP-N-acetyl-D-glucosamine [extracellular space] ⇌ UDP-N-acetyl-D-glucosamine [periplasm]. UDP-N-acetyl-D-glucosamine transport via diffusion (extracellular to periplasm), no gene assigned.
- Urate [extracellular space] ⇌ Urate [periplasm]. Uric acid transport, no gene assigned.
- Uracil [extracellular space] ⇌ Uracil [periplasm]. Uracil transport via diffusion (extracellular to periplasm), no gene assigned.
- L-Valine [extracellular space] ⇌ L-Valine [periplasm]. L-valine transport via diffusion (extracellular to periplasm), encoded by k141_335_19.
- Xanthine [extracellular space] ⇌ Xanthine [periplasm]. Xanthine transport via diffusion (extracellular to periplasm), no gene assigned.
- Xanthosine 5'-phosphate [extracellular space] ⇌ Xanthosine 5'-phosphate [periplasm]. XMP transport via diffusion (extracellular to periplasm), no gene assigned.
- D-Xylose [extracellular space] ⇌ D-Xylose [periplasm]. D-xylose transport via diffusion (extracellular to periplasm), no gene assigned.
- Zinc [extracellular space] ⇌ Zinc [periplasm]. Zinc (Zn+2) transport via diffusion (extracellular to periplasm), encoded by k141_335_19.